poh1_transposed_filled_constrained (YahyaFarooqi/AntiGEM): Amino acids and related molecules
Organism: Bacillus subtilis subsp. subtilis str. 168
10 reactions and 10 genes.
The model file names no subsystems; reactions are grouped by the subsystem or pathway that their identifiers have in BiGG, VMH, KEGG or MetaCyc, so a group may be only a fragment of its pathway.

1. ATPL arginine N phosphotransferase (ARGKr), EC 2.7.3.3
   L-Arginine + ATP <=> ADP + L Arginine phosphate + H+  (cytosol)

2. Tetrahydrodipicolinate acetyltransferase (APATi), EC 2.3.1.-, 2.3.1.89
   Acetyl-CoA + H2O + 2,3,4,5-Tetrahydrodipicolinate => N Acetyl L 2 amino 6 oxopimelate + Coenzyme A  (cytosol)
   Genes: dapH

3. Acetyl L L diaminopimelate aminotransferase (APTA1i)
   N Acetyl L 2 amino 6 oxopimelate + L-Glutamate => N6 Acetyl LL 2 6 diaminopimelate + 2-Oxoglutarate  (cytosol)
   Genes: dapX

4. N6 acetyl LL 2 6 diaminoheptanedioate amidohydrolase (ADPDA)
   N6 Acetyl LL 2 6 diaminopimelate + H2O <=> LL-2,6-Diaminoheptanedioate + Acetate  (cytosol)
   Genes: dapI

5. Histidinol phosphate transaminase (HSTPTr), EC 2.6.1.9
   L-Glutamate + 3-(Imidazol-4-yl)-2-oxopropyl phosphate <=> 2-Oxoglutarate + H+ + L-Histidinol phosphate  (cytosol)
   Genes: hisH or hisC

6. Imidazole glycerol 3 phosphate synthase (IG3PS_1), EC 4.1.3.-, 2.4.2.-
   L-Glutamine + 5-[(5-phospho-1-deoxyribulos-1-ylamino)methylideneamino]-1-(5-phosphoribosyl)imidazole-4-carboxamide => 5-Amino-1-(5-Phospho-D-ribosyl)imidazole-4-carboxamide + D-erythro-1-(Imidazol-4-yl)glycerol 3-phosphate + L-Glutamate + 2 H+  (cytosol)
   Genes: hisF

7. Imidazoleglycerol phosphate dehydratase (IGPDH_1), EC 4.2.1.19
   D-erythro-1-(Imidazol-4-yl)glycerol 3-phosphate + H+ => H2O + 3-(Imidazol-4-yl)-2-oxopropyl phosphate  (cytosol)
   Genes: hisB

8. Ornithine transacetylase (ORNTAC_1), EC 2.3.1.35
   N2-Acetyl-L-ornithine + L-Glutamate <=> N-Acetyl-L-glutamate + L Ornithine  (cytosol)
   Genes: argJ

9. Ornithine carbamoyltransferase (OCBT_1), EC 2.1.3.3
   Carbamoyl phosphate + L Ornithine <=> L-Citrulline + H+ + Phosphate  (cytosol)
   Genes: argF

10. Phosphoribosyl AMP cyclohydrolase (PRAMPC_1), EC 3.5.4.19
   H2O + H+ + 1-(5-Phosphoribosyl)-AMP => 1-(5-Phosphoribosyl)-5-[(5-phosphoribosylamino)methylideneamino]imidazole-4-carboxamide  (cytosol)
   Genes: hisIE